One subsystem of AGORA2 Pseudomonas aeruginosa 19BR, a genome-scale metabolic model of Pseudomonas aeruginosa 19BR, version 2.01: 15 reactions and 22 genes.
Reactions are grouped by the subsystem they have in other AGORA2 strains.

- D-ribulose 5-phosphate(2-) => 3,4-dihydroxy-2-butanone 4-phosphate + Formate + H+ in the cytoplasm. 3,4-Dihydroxy-2-butanone-4-phosphate synthase (EC 4.1.99.12), encoded by 1051003.3.4609_6.peg.
- 4-(1-D-Ribitylamino)-5-aminouracil + 3,4-dihydroxy-2-butanone 4-phosphate => 6,7-Dimethyl-8-(1-D-ribityl)lumazine + 2 H2O + phosphate in the cytoplasm. riboflavin synthase (EC 2.5.1.9), encoded by 1051003.3.4608_8.peg.
- 2 6,7-Dimethyl-8-(1-D-ribityl)lumazine => 4-(1-D-Ribitylamino)-5-aminouracil + Riboflavin in the cytoplasm. riboflavin synthase (EC 2.5.1.9), encoded by 1051003.3.4610_10.peg.
- ATP + Riboflavin => ADP + FMN + H+ in the cytoplasm. Riboflavin Kinase (EC 2.7.1.26), encoded by 1051003.3.5238_17_19.peg.
- FMN + H2O => phosphate + Riboflavin in the cytoplasm. Acid Phosphatase (FMN) (EC 3.1.3.2), encoded by WP_019726670.1.
- ATP + FMN + H+ => FAD + Diphosphate in the cytoplasm. FMN Adenylyltransferase (EC 2.7.7.2), encoded by 1051003.3.5238_17_19.peg.
- FMN + H+ + NADH => Reduced FMN + NAD+ in the cytoplasm. FMN reductase (EC 1.5.1.29), encoded by WP_003089470.1 or IAI_RS0112595 or WP_003082483.1.
- 2,5-Diamino-6-(ribosylamino)-4-(3H)-pyrimidinone 5-phosphate + H2O + H+ => 5-Amino-6-(5-phosphoribosylamino)uracil + Ammonium in the cytoplasm. diaminohydroxyphosphoribosylaminopryrimidine deaminase (25drapp) (EC 3.5.4.26), encoded by 1051003.3.4611_2_5.peg.
- 5-Amino-6-(5-phosphoribosylamino)uracil + H+ + NADPH => 5-Amino-6-(5-phosphoribitylamino)uracil + NADP+ in the cytoplasm. 5-amino-6-(5-phosphoribosylamino)uracil reductase (EC 1.1.1.193), encoded by 1051003.3.4611_2_5.peg.
- 5-Amino-6-(5-phosphoribitylamino)uracil + H2O => 4-(1-D-Ribitylamino)-5-aminouracil + phosphate in the cytoplasm. pyrimidine phosphatase (EC 3.1.3.-), no gene assigned.
- 4 Fe2+ + 4 H+ + O2 => 4 Fe3+ + 2 H2O in the cytoplasm. Ferroxidase (EC 1.16.3.1), encoded by IAI_RS0105015.
- GTP + 3 H2O => 2,5-Diamino-6-hydroxy-4-(5-phosphoribosylamino)-pyrimidine + Formate + 2 H+ + Diphosphate in the cytoplasm. GTP cyclohydrolase II (EC 3.5.4.25), encoded by 1051003.3."4602.peg or 1051003.3.4609_6.peg or 1051003.3.5257".peg.
- 2,5-Diamino-6-hydroxy-4-(5-phosphoribosylamino)-pyrimidine + H2O + H+ => 5-Amino-6-(5-phosphoribosylamino)uracil + Ammonium in the cytoplasm. diaminohydroxyphosphoribosylaminopyrimidine deaminase (EC 3.5.4.26), encoded by (IAI_RS0123155 and IAI_RS0123155) or IAI_RS0100755 or WP_003101232.1 or IAI_RS0100715 or IAI_RS0107950 or WP_016561731.1.
- ATP + GTP => AMP + Guanosine 3-diphosphate 5-triphosphate + H+ in the cytoplasm. GTP diphosphokinase (EC 2.7.6.5), encoded by IAI_RS0104865 or IAI_RS0130470 or WP_003086042.1.
- H2O + NMN => phosphate + N-Ribosylnicotinamide in the cytoplasm. 5-Nucleotidase (dTMP) (EC 3.1.3.35, 3.1.3.5, 3.1.3.89), encoded by WP_003118497.1.

Subsystem: Vitamin B2 metabolism